MEintmetabat6647Balanced (celawson87/reverseEcology): Respiratory Complex I
Organism: an organism or community that the file does not name
4 reactions and 15 genes.

- 4.5 H+ [cytoplasm] + NADH [cytoplasm] + Ubiquinone-8 [cytoplasm] <-> 3.5 H+ [extracellular] + NAD [cytoplasm] + Ubiquinol-8 [cytoplasm]. NADH dehydrogenase (ubiquinone-8 & 3.5 protons) (EC 1.6.5.3), encoded by kb|g.236123.CDS.521 and kb|g.236123.CDS.520 and kb|g.236123.CDS.522 and kb|g.236123.CDS.518 and kb|g.236123.CDS.527 and kb|g.236123.CDS.524 and kb|g.236123.CDS.530 and kb|g.236123.CDS.523 and kb|g.236123.CDS.519 and kb|g.236123.CDS.526 and kb|g.236123.CDS.525 and kb|g.236123.CDS.529 and kb|g.236123.CDS.531 and kb|g.236123.CDS.528.
- H+ + NADH + 2-Demethylmenaquinone 8 -> NAD + 2-Demethylmenaquinol 8 in the cytoplasm. NADH dehydrogenase (demethylmenaquinone-8 & 0 protons) (EC 1.6.5.3), encoded by kb|g.236123.CDS.509.
- H+ + NADH + Ubiquinone-8 -> NAD + Ubiquinol-8 in the cytoplasm. NADH dehydrogenase (ubiquinone-8 ) (EC 1.6.5.3), encoded by kb|g.236123.CDS.509.
- H+ + Menaquinone 8 + NADH -> Menaquinol 8 + NAD in the cytoplasm. NADH dehydrogenase (menaquinone-8 & 0 protons) (EC 1.6.5.3), encoded by kb|g.236123.CDS.509.

Genes: kb|g.236123.CDS.521, kb|g.236123.CDS.520, kb|g.236123.CDS.522, kb|g.236123.CDS.518, kb|g.236123.CDS.527, kb|g.236123.CDS.524, kb|g.236123.CDS.530, kb|g.236123.CDS.523, kb|g.236123.CDS.519, kb|g.236123.CDS.526, kb|g.236123.CDS.525, kb|g.236123.CDS.529, kb|g.236123.CDS.531, kb|g.236123.CDS.528, kb|g.236123.CDS.509